Organism: Saccharomyces cerevisiae S288C
Source: YMDB

Reactions of these enzymes among the pathway's metabolites:
1. PA(15:1(9Z)/15:1(11Z)) + Hydrogen Ion + Cytidine triphosphate => Pyrophosphate + CDP-DG(15:1(9Z)/15:1(11Z)); enzyme: Phosphatidate cytidylyltransferase (CDS1), Phosphatidate cytidylyltransferase, mitochondrial (TAM41)
2. CDP-DG(15:1(9Z)/15:1(11Z)) + Glycerol 3-phosphate => PGP(15:1(9Z)/15:1(11Z)) + Hydrogen Ion + Cytidine monophosphate; enzyme: CDP-diacylglycerol--glycerol-3-phosphate 3-phosphatidyltransferase (PGS1)
3. PGP(15:1(9Z)/15:1(11Z)) + Water => Phosphate + PG(15:1(9Z)/15:1(11Z)); enzyme: Phosphatidylglycerophosphatase GEP4, mitochondrial (GEP4)
4. PG(15:1(9Z)/15:1(11Z)) + CDP-DG(18:1(11Z)/24:1(11Z)) => Cytidine monophosphate + Hydrogen Ion + CL(15:1(9Z)/15:1(11Z)/18:1(11Z)/24:1(11Z)); enzyme: Cardiolipin synthase (CRD1)
5. CL(15:1(9Z)/15:1(11Z)/18:1(11Z)/24:1(11Z)) => 1-MLCL(0:0/16:0/16:0/16:0); enzyme: Cld1p (N1P9W4)
6. 2-MLCL(16:0/16:0/16:0/0:0) => CL(15:1(9Z)/15:1(11Z)/18:1(11Z)/24:1(11Z)); enzyme: Taz1p (N1NWI7)

Proteins:
Probable 1-acyl-sn-glycerol-3-phosphate acyltransferase (SLC1, YDL052C, P33333); Glycerol-3-phosphate O-acyltransferase 1 (GPT1, YBL011W, P32784); Glycerol-3-phosphate O-acyltransferase 2 (GPT2, YKR067W, P36148); Lysophospholipid acyltransferase (ALE1, YOR175C, Q08548); CDP-diacylglycerol--glycerol-3-phosphate 3-phosphatidyltransferase (PGS1, YCL004W, P25578); Phosphatidate cytidylyltransferase (CDS1, YBR029C, P38221); Cardiolipin synthase (CRD1, YDL142C, Q07560); Lipase 5 (TGL5, YOR081C, Q12043); Lipase 4 (TGL4, YKR089C, P36165); Phosphatidylglycerophosphatase GEP4, mitochondrial (GEP4, YHR100C, P38812); Taz1p (N1NWI7); Cld1p (N1P9W4); Mitochondrial distribution and morphology protein 35 (MDM35, YKL053C-A, O60200); Mitochondrial distribution and morphology protein 10 (MDM10, YAL010C, P18409); Maintenance of mitochondrial morphology protein 1 (MMM1, YLL006W, P41800); Mitochondrial distribution and morphology protein 34 (MDM34, YGL219C, P53083); Phosphatidate cytidylyltransferase, mitochondrial (TAM41, YGR046W, P53230); Protein UPS1, mitochondrial (UPS1, YLR193C, Q05776); Lysophosphatidic acid:oleoyl-CoA acyltransferase 1 (LOA1, YPR139C, Q06508); Mitochondrial distribution and morphology protein 12 (MDM12, YOL009C, Q92328)

Metabolites:
Coenzyme A; Glycerol 3-phosphate; Pyrophosphate; LPA(16:0/0:0); Cytidine triphosphate; Palmityl-CoA; Dihydroxyacetone phosphate; Cytidine monophosphate; NADPH; NADP; hexadec-2-enoyl-CoA; palmitoyl-CoA; hydron; water; phosphate; PA(16:0/16:1(9Z)); CL(15:1(9Z)/15:1(11Z)/18:1(11Z)/24:1(11Z)); 1-MLCL(0:0/16:0/16:0/16:0); 2-MLCL(16:0/16:0/16:0/0:0); CDP-DG(15:1(9Z)/15:1(11Z)); CDP-DG(18:1(11Z)/24:1(11Z)); PA(15:1(9Z)/15:1(11Z)); PGP(15:1(9Z)/15:1(11Z)); PG(15:1(9Z)/15:1(11Z)); Glycerone phosphate

Pathway: Cardiolipin Biosynthesis CL(15:1(9Z)/15:1(11Z)/18:1(11Z)/24:1(11Z)) (PW012187)